Methane metabolism in Ligilactobacillus salivarius
Subsystem of Lactobacillus salivarius strain KLW002 (Tjmoutinho/Lactobacillus), a genome-scale metabolic model of Ligilactobacillus salivarius. It holds 3 reactions and 6 genes.
The model file names no subsystems; reactions are grouped by the subsystem or pathway that their identifiers have in BiGG, VMH, KEGG or MetaCyc, so a group may be only a fragment of its pathway.

1. ATP:D-fructose-6-phosphate 1-phosphotransferase, EC 2.7.1.11
   ATP + D-fructose-6-phosphate <=> ADP + H+ + D-fructose-1,6-bisphosphate  (cytosol)
   Genes: 1624__SBML_DOT\SBML_DOT__peg_._920 or (1624__SBML_DOT\SBML_DOT__peg_._1745 or 1624__SBML_DOT\SBML_DOT__peg_._605 or 1624__SBML_DOT\SBML_DOT__peg_._708)

2. D-Fructose-1,6-bisphosphate 1-phosphohydrolase, EC 3.1.3.11
   H2O + D-fructose-1,6-bisphosphate => Phosphate + D-fructose-6-phosphate  (cytosol)
   Genes: 1624__SBML_DOT\SBML_DOT__peg_._1110

3. D-fructose-1,6-bisphosphate D-glyceraldehyde-3-phosphate-lyase (glycerone-phosphate-forming), EC 4.1.2.13
   D-fructose-1,6-bisphosphate <=> Glycerone-phosphate + Glyceraldehyde3-phosphate  (cytosol)
   Genes: 1624__SBML_DOT\SBML_DOT__peg_._759